Cysteine and methionine metabolism in Anaerotruncus colihominis
Subsystem of 169435.0 (lanl/friendlyNets), a genome-scale metabolic model of Anaerotruncus colihominis. It holds 17 reactions and 16 genes.
The model file names no subsystems; reactions are grouped by the subsystem or pathway that their identifiers have in BiGG, VMH, KEGG or MetaCyc, so a group may be only a fragment of its pathway.

reaction | equation | compartment | EC | gene rule | PMID
rxn00423_c0: acetyl-CoA:L-serine O-acetyltransferase | Acetyl-CoA + L-Serine => CoA + O-Acetyl-L-serine | cytosol | 2.3.1.30 | NQ528_RS15950 or epsC | -
rxn00649_c0: O3-acetyl-L-serine:hydrogen-sulfide 2-amino-2-carboxyethyltransferase | H2S + O-Acetyl-L-serine => Acetate + L-Cysteine | cytosol | 2.5.1.47, 2.5.1.65 | cysK or cysK | -
rxn00647_c0: L-Cysteine:2-oxoglutarate aminotransferase | 2-Oxoglutarate + L-Cysteine <=> Mercaptopyruvate + L-Glutamate | cytosol | 2.6.1.1, 2.6.1.3 | NQ528_RS06965 or NQ528_RS01520 or NQ528_RS04860 | -
rxn02229_c0: 3-Mercaptopyruvate:cyanide sulfurtransferase | Sulfite + Mercaptopyruvate => Pyruvate + H2S2O3 | cytosol | 2.8.1.2 | - | -
rxn06078_c0: O-acetyl-L-homoserine acetate-lyase (L-homocysteine forming) | O-Acetyl-L-homoserine + H2S2O3 + trdrd => Acetate + H+ + Sulfite + Homocysteine + trdox | cytosol | - | NQ528_RS01130 or NQ528_RS11855 or NQ528_RS15765 | -
rxn00693_c0: 5-Methyltetrahydrofolate:L-homocysteine S-methyltransferase | Homocysteine + 5-Methyltetrahydrofolate <=> L-Methionine + Tetrahydrofolate | cytosol | 2.1.1.13 | NQ528_RS15855 | -
rxn00126_c0: ATP:L-methionine S-adenosyltransferase | H2O + ATP + L-Methionine => Phosphate + PPi + S-Adenosyl-L-methionine + H+ | cytosol | 2.5.1.6 | metK | -
rxn15395_c0: O-Succinyl-L-homoserine succinate-lyase (adding cysteine) | L-Cysteine + O-Succinyl-L-homoserine <=> (2R)-2-azaniumyl-4-{[(2R)-2-azaniumyl-2-carboxylatoethyl]sulfanyl}butanoate + Succinate + H+ | cytosol | 2.5.1.48, 4.2.99.9 | NQ528_RS01130 or NQ528_RS11855 or NQ528_RS15765 | -
rxn15091_c0: L-cysteine:2-oxoglutarate aminotransferase | 2-Oxoglutarate + L-Cysteine => D-Glutamate + Mercaptopyruvate | cytosol | 2.6.1.1 | - | -
rxn01021_c0: Methylthioadenosine methylthioribohydrolase | 5-Methylthioadenosine + H2O <=> Adenine + 5-Methylthio-D-ribose | cytosol | 3.2.2.16, 3.2.2.9 | NQ528_RS07185 and NQ528_RS07185 | -
rxn00143_c0: S-Adenosyl-L-homocysteine homocysteinylribohydrolase | H2O + S-Adenosyl-homocysteine <=> Adenine + S-Ribosylhomocysteine | cytosol | 3.2.2.9 | NQ528_RS07185 | -
rxn02894_c0: ATP:S5-methyl-5-thio-D-ribose 1-phosphotransferase | ATP + 5-Methylthio-D-ribose => ADP + H+ + methylthioribose-1-phosphate | cytosol | 2.7.1.100 | mtnK | -
rxn03057_c0: 5-Methylthio-5-deoxy-D-ribose-1-phosphate ketol-isomerase | methylthioribose-1-phosphate <=> methylthioribulose-1-phosphate | cytosol | 5.3.1.23 | mtnA or NQ528_RS16160 | -
rxn00952_c0: O-acetyl-L-homoserine:hydrogen sulfide S-(3-amino-3-carboxypropyl)transferase | H2S + O-Acetyl-L-homoserine => Acetate + Homocysteine | cytosol | 2.5.1.49, 4.2.99.10 | NQ528_RS01130 or NQ528_RS11855 or NQ528_RS15765 | -
rxn01304_c0: Succinyl-CoA:L-homoserine O-succinyltransferase | Succinyl-CoA + L-Homoserine => CoA + O-Succinyl-L-homoserine | cytosol | 2.3.1.46 | metA | -
rxn05957_c0: O4-succinyl-L-homoserine:hydrogen sulfide S-(3-amino-3-carboxypropyl)transferase | O-Succinyl-L-homoserine + H2S => Succinate + Homocysteine | cytosol | 2.5.1.-, 2.5.1.48 | NQ528_RS01130 or NQ528_RS11855 or NQ528_RS15765 | -
rxn00141_c0: S-Adenosyl-L-homocysteine hydrolase | H2O + S-Adenosyl-homocysteine => Homocysteine + Adenosine | cytosol | 3.3.1.1 | - | -